Cardiolipin Biosynthesis CL(i-14:0/21:0/a-21:0/a-21:0) (PW254919)

Organism: Homo sapiens
Category: Metabolic

Summary
Cardiolipin (CL) is an important component of the inner mitochondrial membrane where it constitutes about 20% of the total lipid composition. It is essential for the optimal function of numerous enzymes that are involved in mitochondrial energy metabolism (Wikipedia). Cardiolipin biosynthesis occurs mainly in the mitochondria, but there also exists an alternative synthesis route for CDP-diacylglycerol that takes place in the endoplasmic reticulum. This second route may supplement this pathway. All membrane-localized enzymes are coloured dark green in the image. First, dihydroxyacetone phosphate (or glycerone phosphate) from glycolysis is used by the cytosolic enzyme glycerol-3-phosphate dehydrogenase [NAD(+)] to synthesize sn-glycerol 3-phosphate. Second, the mitochondrial outer membrane enzyme glycerol-3-phosphate acyltransferase esterifies an acyl-group to the sn-1 position of sn-glycerol 3-phosphate to form 1-acyl-sn-glycerol 3-phosphate (lysophosphatidic acid or LPA). Third, the enzyme 1-acyl-sn-glycerol-3-phosphate acyltransferase converts LPA into phosphatidic acid (PA or 1,2-diacyl-sn-glycerol 3-phosphate) by esterifying an acyl-group to the sn-2 position of the glycerol backbone. PA is then transferred to the inner mitochondrial membrane to continue cardiolipin synthesis. Fourth, magnesium-dependent phosphatidate cytidylyltransferase catalyzes the conversion of PA into CDP-diacylglycerol. Fifth, CDP-diacylglycerol--glycerol-3-phosphate 3-phosphatidyltransferase synthesizes phosphatidylglycerophosphate (PGP). Sixth, phosphatidylglycerophosphatase and protein-tyrosine phosphatase dephosphorylates PGP to form phosphatidylglycerol (PG). Last, cardiolipin synthase catalyzes the synthesis of cardiolipin by transferring a phosphatidyl group from a second CDP-diacylglycerol to PG. It requires a divalent metal cation cofactor.

Proteins
Glycerol-3-phosphate dehydrogenase [NAD(+)], cytoplasmic (GPD1, P21695); 1-Acyl-sn-glycerol-3-phosphate acyltransferase epsilon (AGPAT5, Q9NUQ2); Phosphatidate cytidylyltransferase 2 (CDS2, O95674); CDP-diacylglycerol--glycerol-3-phosphate 3-phosphatidyltransferase, mitochondrial (PGS1, Q32NB8); Phosphatidylglycerophosphatase and protein-tyrosine phosphatase 1 (PTPMT1, Q8WUK0); Cardiolipin synthase (CRLS1, Q9UJA2); Glycerol-3-phosphate acyltransferase

Genes in the diagram
GPAM

Metabolites
CDP-DG(a-21:0/a-21:0); Coenzyme A; Cytidine monophosphate; Cytidine triphosphate; Dihydroxyacetone phosphate; Glycerol 3-phosphate; Heneicosanoyl-CoA; Hydrogen Ion; Isotetradecanoyl-CoA; LysoPA(i-14:0/0:0); NAD; NADH; PG(16:0/16:0); Phosphate; Pyrophosphate; Water

Reactions among these elements
1. Dihydroxyacetone phosphate + NADH => Glycerol 3-phosphate + NAD; enzyme: Glycerol-3-phosphate dehydrogenase [NAD(+)], cytoplasmic (GPD1)
2. Isotetradecanoyl-CoA + Glycerol 3-phosphate => Coenzyme A + LysoPA(i-14:0/0:0); enzyme: Glycerol-3-phosphate acyltransferase (GPAM)

References
PMID 16678169, PMID 21173190, PMID 22409430, PMID 18238778, PMID 16460752